Cardiolipin Biosynthesis CL(16:1(9Z)/18:4(6Z,9Z,12Z,15Z)/22:6(4Z,7Z,10Z,13Z,16Z,19Z)/22:5(7Z,10Z,13Z,16Z,19Z)) (SMP0210578)

Organism: Homo sapiens
Category: Metabolite Pathway / Metabolic

Reactions among these elements
1. Dihydroxyacetone phosphate + NADH => Glycerol 3-phosphate + NAD; enzyme: Glycerol-3-phosphate dehydrogenase [NAD(+)], cytoplasmic (GPD1)
2. LysoPA(16:1(9Z)/0:0) + Stearidonoyl-CoA => Coenzyme A + PA(16:1(9Z)/18:4(6Z,9Z,12Z,15Z)); enzyme: 1-Acyl-sn-glycerol-3-phosphate acyltransferase epsilon

Proteins
Glycerol-3-phosphate dehydrogenase [NAD(+)], cytoplasmic (GPD1, P21695); 1-Acyl-sn-glycerol-3-phosphate acyltransferase epsilon (AGPAT5, Q9NUQ2); Phosphatidate cytidylyltransferase 2 (CDS2, O95674); CDP-diacylglycerol--glycerol-3-phosphate 3-phosphatidyltransferase, mitochondrial (PGS1, Q32NB8); Phosphatidylglycerophosphatase and protein-tyrosine phosphatase 1 (PTPMT1, Q8WUK0); Cardiolipin synthase (CRLS1, Q9UJA2); Glycerol-3-phosphate acyltransferase

Genes in the diagram
GPAM

Metabolites
CDP-DG(22:6(4Z,7Z,10Z,13Z,16Z,19Z)/22:5(7Z,10Z,13Z,16Z,19Z)); Coenzyme A; Cytidine monophosphate; Cytidine triphosphate; Dihydroxyacetone phosphate; Glycerol 3-phosphate; Hydrogen Ion; LysoPA(16:1(9Z)/0:0); NAD; NADH; PA(16:1(9Z)/18:4(6Z,9Z,12Z,15Z)); PG(16:0/16:0); Phosphate; Pyrophosphate; Stearidonoyl-CoA; Water

Summary
Cardiolipin (CL) is an important component of the inner mitochondrial membrane where it constitutes about 20% of the total lipid composition. It is essential for the optimal function of numerous enzymes that are involved in mitochondrial energy metabolism (Wikipedia). Cardiolipin biosynthesis occurs mainly in the mitochondria, but there also exists an alternative synthesis route for CDP-diacylglycerol that takes place in the endoplasmic reticulum. This second route may supplement this pathway. All membrane-localized enzymes are coloured dark green in the image. First, dihydroxyacetone phosphate (or glycerone phosphate) from glycolysis is used by the cytosolic enzyme glycerol-3-phosphate dehydrogenase [NAD(+)] to synthesize sn-glycerol 3-phosphate. Second, the mitochondrial outer membrane enzyme glycerol-3-phosphate acyltransferase esterifies an acyl-group to the sn-1 position of sn-glycerol 3-phosphate to form 1-acyl-sn-glycerol 3-phosphate (lysophosphatidic acid or LPA). Third, the enzyme 1-acyl-sn-glycerol-3-phosphate acyltransferase converts LPA into phosphatidic acid (PA or 1,2-diacyl-sn-glycerol 3-phosphate) by esterifying an acyl-group to the sn-2 position of the glycerol backbone. PA is then transferred to the inner mitochondrial membrane to continue cardiolipin synthesis. Fourth, magnesium-dependent phosphatidate cytidylyltransferase catalyzes the conversion of PA into CDP-diacylglycerol. Fifth, CDP-diacylglycerol--glycerol-3-phosphate 3-phosphatidyltransferase synthesizes phosphatidylglycerophosphate (PGP). Sixth, phosphatidylglycerophosphatase and protein-tyrosine phosphatase dephosphorylates PGP to form phosphatidylglycerol (PG). Last, cardiolipin synthase catalyzes the synthesis of cardiolipin by transferring a phosphatidyl group from a second CDP-diacylglycerol to PG. It requires a divalent metal cation cofactor.

References
PMID 16678169, PMID 21173190, PMID 22409430, PMID 18238778, PMID 24549054, PMID 7772607, PMID 14702039, PMID 17974005